KBase model GCF_000340435.2: Valine, leucine and isoleucine degradation
Organism: Mycobacterium haemophilum DSM 44634
23 reactions and 46 genes.
The model file names no subsystems; reactions are grouped by the subsystem or pathway that their identifiers have in BiGG, VMH, KEGG or MetaCyc, so a group may be only a fragment of its pathway.

1. (2S,3S)-3-hydroxy-2-methylbutanoyl-CoA:NAD+ oxidoreductase (rxn02933_c0), EC 1.1.1.178, 1.1.1.35
   NAD + 2-methyl-3-hydroxy-butyryl-CoA <=> NADH + H+ + 2-Methylacetoacetyl-CoA  (cytosol)
   Genes: B586_RS16490 and B586_RS02680
   KEGG R04203

2. acetyl-CoA:propanoyl-CoA 2-C-acetyltransferase (rxn00676_c0), EC 2.3.1.16, 2.3.1.9
   Acetyl-CoA + Propionyl-CoA <=> CoA + 2-Methylacetoacetyl-CoA  (cytosol)
   Genes: B586_RS16495 or (B586_RS17710 and B586_RS14045 and B586_RS16205 and B586_RS07365 and B586_RS15305 and B586_RS05010 and B586_RS01510)
   KEGG R00927

3. 2-methylpropanoyl-CoA:enzyme N6-(dihydrolipoyl)lysine S-(2-methylpropanoyl)transferase (rxn01925_c0), EC 2.3.1.168
   Dihydrolipoamide + Isobutyryl-CoA <=> CoA + S-(2-Methylpropionyl)-dihydrolipoamide  (cytosol)
   Genes: B586_RS13675 and B586_RS12210
   KEGG R02662

4. rxn07431 (rxn07431_c0), EC 1.2.4.4
   Lipoamide + 2-Methyl-1-hydroxypropyl-TPP <=> TPP + S-(2-Methylpropionyl)-dihydrolipoamide  (cytosol)
   Genes: B586_RS13685 and B586_RS13680
   KEGG R07600

5. rxn07434 (rxn07434_c0), EC 1.2.4.4
   TPP + H+ + 3MOP => CO2 + 2-Methyl-1-hydroxybutyl-TPP  (cytosol)
   Genes: B586_RS13685 and B586_RS13680
   KEGG R07603

6. rxn07435 (rxn07435_c0), EC 1.2.4.4
   Lipoamide + 2-Methyl-1-hydroxybutyl-TPP <=> TPP + S-(2-Methylbutanoyl)-dihydrolipoamide-E  (cytosol)
   Genes: B586_RS13685 and B586_RS13680
   KEGG R07604

7. rxn07433 (rxn07433_c0), EC 1.2.4.4
   Lipoamide + 3-Methyl-1-hydroxybutyl-TPP <=> TPP + S-(3-Methylbutanoyl)-dihydrolipoamide-E  (cytosol)
   Genes: B586_RS13685 and B586_RS13680
   KEGG R07602

8. rxn07430 (rxn07430_c0), EC 1.2.4.4
   TPP + H+ + 3-Methyl-2-oxobutanoate => CO2 + 2-Methyl-1-hydroxypropyl-TPP  (cytosol)
   Genes: B586_RS13685 and B586_RS13680
   KEGG R07599

9. rxn07432 (rxn07432_c0), EC 1.2.4.4
   TPP + H+ + 4MOP <=> CO2 + 3-Methyl-1-hydroxybutyl-TPP  (cytosol)
   Genes: B586_RS13685 and B586_RS13680
   KEGG R07601

10. 3-methylbutanoyl-CoA:enzyme N6-(dihydrolipoyl)lysine S-(3-methylbutanoyl)transferase (rxn06586_c0), EC 2.3.1.168
   Dihydrolipoamide + Isovaleryl-CoA <=> CoA + S-(3-Methylbutanoyl)-dihydrolipoamide-E  (cytosol)
   Genes: B586_RS13675 and B586_RS12210
   KEGG R04097

11. (S)-2-methylbutanoyl-CoA:enzyme N6-(dihydrolipoyl)lysine S-(2-methylbutanoyl)transferase (rxn06335_c0), EC 2.3.1.168
   Dihydrolipoamide + 2-Methylbutyryl-CoA <=> CoA + S-(2-Methylbutanoyl)-dihydrolipoamide-E  (cytosol)
   Genes: B586_RS12210 and B586_RS13675
   KEGG R03174

12. (S)-3-Hydroxy-3-methylglutaryl-CoA hydro-lyase (trans-3-methylglutaconyl-CoA-forming) (rxn01504_c0), EC 4.2.1.18
   HMG-CoA <=> H2O + 3-Methylglutaconyl-CoA  (cytosol)
   Genes: B586_RS15915
   KEGG R02085

13. 3-Methylcrotonoyl-CoA:carbon-dioxide ligase (ADP-forming) (rxn02889_c0), EC 6.4.1.4
   ATP + H2CO3 + Dimethylacryloyl-CoA <=> ADP + Phosphate + H+ + 3-Methylglutaconyl-CoA  (cytosol)
   Genes: (B586_RS15905 and B586_RS13705) or (B586_RS04710 and B586_RS13710 and B586_RS15900)
   KEGG R04138

14. L-Isoleucine:2-oxoglutarate aminotransferase (rxn01575_c0), EC 2.6.1.42
   2-Oxoglutarate + L-Isoleucine <=> L-Glutamate + 3MOP  (cytosol)
   Genes: B586_RS12190
   KEGG R02199

15. L-Valine:2-oxoglutarate aminotransferase (rxn00903_c0), EC 2.6.1.42, 2.6.1.6
   2-Oxoglutarate + L-Valine <=> L-Glutamate + 3-Methyl-2-oxobutanoate  (cytosol)
   Genes: B586_RS12190
   KEGG R01214

16. L-Leucine:2-oxoglutarate aminotransferase (rxn00806_c0), EC 2.6.1.42, 2.6.1.6, 2.6.1.67
   2-Oxoglutarate + L-Leucine <=> L-Glutamate + 4MOP  (cytosol)
   Genes: B586_RS12190
   KEGG R01090

17. (S)-3-Hydroxyisobutyryl-CoA hydro-lyase (rxn02949_c0), EC 4.2.1.17
   H2O + Methacrylyl-CoA <=> (S)-3-Hydroxyisobutyryl-CoA  (cytosol)
   Genes: B586_RS15330 or (B586_RS01330 and B586_RS06475 and B586_RS18600 and B586_RS03305 and B586_RS03485 and B586_RS03475 and B586_RS02615 and B586_RS13665 and B586_RS19050 and B586_RS17295 and B586_RS17515 and B586_RS09110 and B586_RS16250 and B586_RS09895 and B586_RS01835 and B586_RS04280 and B586_RS07925)
   KEGG R04224

18. (S)-3-Hydroxyisobutyryl-CoA hydrolase (rxn03433_c0), EC 3.1.2.4
   H2O + (S)-3-Hydroxyisobutyryl-CoA => CoA + H+ + 3-Hydroxyisobutyrate  (cytosol)
   Genes: B586_RS15325
   KEGG R05064

19. (2S,3S)-3-Hydroxy-2-methylbutanoyl-CoA hydro-liase (rxn02934_c0), EC 4.2.1.17
   2-methyl-3-hydroxy-butyryl-CoA <=> H2O + Tiglyl-CoA  (cytosol)
   Genes: (B586_RS01330 and B586_RS03305 and B586_RS18600 and B586_RS06475 and B586_RS03485 and B586_RS03475 and B586_RS13665 and B586_RS19050 and B586_RS17295 and B586_RS17515 and B586_RS09110 and B586_RS01835 and B586_RS16250 and B586_RS09895 and B586_RS07925 and B586_RS04280 and B586_RS02615) or B586_RS16490
   KEGG R04204

20. Branched-chain acyl-CoA dehydrogenase (rxn02270_c0), EC 1.3.99.12
   FADH2 + Tiglyl-CoA => FAD + H+ + 2-Methylbutyryl-CoA  (cytosol)
   Genes: B586_RS06015

21. 3-Methylbutanoyl-CoA:(acceptor) 2,3-oxidoreductase (rxn02866_c0), EC 1.3.8.4, 1.3.99.10, 1.3.99.3
   FADH2 + Dimethylacryloyl-CoA => FAD + H+ + Isovaleryl-CoA  (cytosol)
   Genes: B586_RS13700 and B586_RS04740 and B586_RS15895
   KEGG R04095

22. L-Alanine:3-oxopropanoate aminotransferase (rxn02925_c0), EC 2.6.1.18
   L-Alanine + 3-Oxo-2-methylpropanoate <=> Pyruvate + L-3-Amino-isobutyrate  (cytosol)
   Genes: B586_RS04430
   KEGG R04187

23. (R)-Methylmalonyl-CoA CoA-carbonylmutase (rxn00602_c0), EC 5.4.99.2
   L-methylmalonyl-CoA <=> Succinyl-CoA  (cytosol)
   Genes: B586_RS09210
   KEGG R00833

Genes: B586_RS13685, B586_RS13680, B586_RS15325, B586_RS06015, B586_RS16490, B586_RS02680, B586_RS13675, B586_RS12210, B586_RS15915, B586_RS12190, B586_RS15330, B586_RS01330, B586_RS06475, B586_RS18600, B586_RS03305, B586_RS03485, B586_RS03475, B586_RS02615, B586_RS13665, B586_RS19050, B586_RS17295, B586_RS17515, B586_RS09110, B586_RS16250, B586_RS09895, B586_RS01835, B586_RS04280, B586_RS07925, B586_RS13700, B586_RS04740, B586_RS15895, B586_RS04430, B586_RS09210, B586_RS15905, B586_RS13705, B586_RS04710, B586_RS13710, B586_RS15900, B586_RS16495, B586_RS17710, B586_RS14045, B586_RS16205, B586_RS07365, B586_RS15305, B586_RS05010, B586_RS01510